siroheme biosynthesis in an organism or community that the file does not name
Subsystem of metaCycRxns (SysBioChalmers/RAVEN), a genome-scale metabolic model of an organism or community that the file does not name. It holds 4 reactions.

reaction | equation | compartment | EC | gene rule | PMID
UROPORIIIMETHYLTRANSA-RXN: S-adenosyl-L-methionine:uroporphyrinogen-III C-methyltransferase | S-Adenosyl-L-methionine + UroporphyrinogenIII => S-Adenosyl-homocysteine + Precorrin 1 + H+ | several | - | - | -
RXN-8675: S-adenosyl-L-methionine:precorrin-1 C-methyltransferase | Precorrin 1 + S-Adenosyl-L-methionine => S-Adenosyl-homocysteine + Precorrin 2 | several | - | - | -
DIMETHUROPORDEHYDROG-RXN: S-Adenosyl-L-methionine:uroporphyrin-III C-methyltransferase | Precorrin 2 + NAD => NADH + 2 H+ + Sirohydrochlorin | several | 1.3.1.76 | - | -
SIROHEME-FERROCHELAT-RXN: S-Adenosyl-L-methionine:uroporphyrin-III C-methyltransferase | Fe2+ + Sirohydrochlorin => 2 H+ + Siroheme | several | 4.99.1.4 | - | -